Central Metabolism in an organism or community that the file does not name
Subsystem of lane122s000519_bin.3.s (franciscozorrilla/soil_auxo), a genome-scale metabolic model of an organism or community that the file does not name. It holds 5 reactions and 6 genes.
The model file names no subsystems; reactions are grouped by the subsystem or pathway that their identifiers have in BiGG, VMH, KEGG or MetaCyc, so a group may be only a fragment of its pathway.

reaction | equation | compartment | EC | gene rule | PMID
13PPDH: 1,3-propanediol dehydrogenase | 3-Hydroxypropanal + H+ + Nicotinamide adenine dinucleotide - reduced <-> 1,3-Propanediol + Nicotinamide adenine dinucleotide | cytosol | 1.1.1.202 | NODE_12_length_108912_cov_62_803859_35 | -
IBTMr: Isobutyryl-CoA mutase | Butanoyl-CoA <-> Isobutyryl-CoA | cytosol | 5.4.99.13 | - | -
INS2D: Inositol 2-dehydrogenase | Myo-Inositol + Nicotinamide adenine dinucleotide -> 2-Inosose + H+ + Nicotinamide adenine dinucleotide - reduced | cytosol | 1.1.1.18 | NODE_10_length_208034_cov_60_410974_15 or NODE_10_length_208034_cov_60_410974_53 | -
OCOAT1: 3-oxoacid CoA-transferase (Succinyl-CoA: acetoacetate) | Acetoacetate + Succinyl-CoA <-> Acetoacetyl-CoA + Succinate | cytosol | 2.8.3.5 | NODE_13_length_90233_cov_60_510404_10 and NODE_13_length_90233_cov_60_510404_11 | -
PPDK: Pyruvate,phosphate dikinase. | ATP + Phosphate + Pyruvate -> AMP + H+ + Phosphoenolpyruvate + Diphosphate | cytosol | 2.7.9.1 | NODE_2_length_1032879_cov_58_746783_425 | -

Genes: NODE_12_length_108912_cov_62_803859_35, NODE_10_length_208034_cov_60_410974_15, NODE_10_length_208034_cov_60_410974_53, NODE_13_length_90233_cov_60_510404_10, NODE_13_length_90233_cov_60_510404_11, NODE_2_length_1032879_cov_58_746783_425